Arginine and proline metabolism in Achromobacter xylosoxidans
Subsystem of Achromobacter xylosoxidans GCA_001299295.1 (cristalzucsd/Achromobacter_xylosoxidans), a genome-scale metabolic model of Achromobacter xylosoxidans. It holds 35 reactions and 32 genes.
The model file names no subsystems; reactions are grouped by the subsystem or pathway that their identifiers have in BiGG, VMH, KEGG or MetaCyc, so a group may be only a fragment of its pathway.

1. Acetylornithine deacetylase, EC 3.5.1.16, 3.5.1.14
   N2-Acetyl-L-ornithine + H2O => Acetate + Ornithine  (cytoplasm)
   Genes: G_CUJ39793__46__1 or G_CUJ78827__46__1
   Rhea 15941, 15942; KEGG R00669; MetaNetX MNXR95377

2. Ornithine carbamoyltransferase, EC 2.1.3.3
   Carbamoyl phosphate + Ornithine <=> L-Citrulline + H+ + Phosphate  (cytoplasm)
   Genes: G_CUI81367__46__1
   Rhea 19514, 19516; KEGG R01398; MetaNetX MNXR102137

3. Argininosuccinate synthase, EC 6.3.4.5
   L-Citrulline + L-Aspartate + ATP => H+ + N(omega)-(L-Arginino)succinate + Diphosphate + AMP  (cytoplasm)
   Genes: G_CUI81182__46__1
   Rhea 10933, 10935; KEGG R01954; MetaNetX MNXR138060

4. Argininosuccinate lyase, EC 4.3.2.1
   N(omega)-(L-Arginino)succinate <=> L-Arginine + Fumarate  (cytoplasm)
   Genes: G_CUJ64478__46__1 or G_CUJ75785__46__1
   Rhea 24021, 24020; KEGG R01086; MetaNetX MNXR138059

5. Arginine decarboxylase, EC 4.1.1.19
   H+ + L-Arginine => Agmatine + CO2  (cytoplasm)
   Genes: G_CUI86866__46__1
   Rhea 17641, 17642; KEGG R00566; MetaNetX MNXR95940

6. Agmatinase, EC 3.5.3.11
   H2O + Agmatine => Urea + Putrescine  (cytoplasm)
   Genes: G_CUJ35981__46__1
   Rhea 13929, 13931; KEGG R01157; MetaNetX MNXR95554

7. Putrescine Transaminase, EC 2.6.1.29, 2.6.1.82
   2-Oxoglutarate + Putrescine => 4-Aminobutanal + L-Glutamate  (cytoplasm)
   Genes: G_CUI81402__46__1
   Rhea 23817, 23819; KEGG R01155; MetaNetX MNXR103337

8. Aminobutyraldehyde dehydrogenase, EC 1.2.1.19, 1.2.1.3, 1.2.1.-
   4-Aminobutanal + NAD+ + H2O => 2 H+ + 4-Aminobutanoate + NADH  (cytoplasm)
   Genes: G_CUJ77189__46__1
   Rhea 19108, 19105; KEGG R02549; MetaNetX MNXR95191

9. 4-aminobutyrate transaminase, EC 2.6.1.19
   2-Oxoglutarate + 4-Aminobutanoate => L-Glutamate + Succinic semialdehyde  (cytoplasm)
   Genes: G_CUJ70341__46__1
   Rhea 23353, 23352; KEGG R01648; MetaNetX MNXR95186

10. Acetylornithine transaminase, EC 2.6.1.11
   2-Oxoglutarate + N2-Acetyl-L-ornithine <=> N-Acetyl-L-glutamate 5-semialdehyde + L-Glutamate  (cytoplasm)
   Genes: G_CUJ40655__46__1 or G_CUI81402__46__1
   Rhea 18051, 18050; KEGG R02283; MetaNetX MNXR95388

11. N-acetyl-g-glutamyl-phosphate reductase, EC 1.2.1.38
   N-Acetyl-L-glutamate 5-semialdehyde + Phosphate + NADP+ <=> H+ + NADPH + N-Acetyl-L-glutamyl 5-phosphate  (cytoplasm)
   Genes: G_CUJ52170__46__1 or G_CUI32855__46__1 or G_CUI32855__46__1
   Rhea 21590, 21591; KEGG R03443; MetaNetX MNXR95530

12. N-acetylglutamate synthase, EC 2.3.1.1
   Acetyl-CoA + L-Glutamate => H+ + N-Acetyl-L-glutamate + CoA  (cytoplasm)
   Genes: G_CUI82017__46__1 or G_CUI82017__46__1
   Rhea 24295, 24292; KEGG R00259; MetaNetX MNXR95259

13. Acetylglutamate kinase, EC 2.7.2.8
   ATP + N-Acetyl-L-glutamate => ADP + N-Acetyl-L-glutamyl 5-phosphate  (cytoplasm)
   Genes: G_CUJ43690__46__1
   Rhea 14632, 14631; KEGG R02649; MetaNetX MNXR95256

14. Glutamate 5-kinase, EC 2.7.2.11
   ATP + L-Glutamate => ADP + L-Glutamate 5-phosphate  (cytoplasm)
   Genes: G_CUJ45377__46__1
   Rhea 14878, 14880; KEGG R00239; MetaNetX MNXR100277

15. Glutamate-5-semialdehyde dehydrogenase, EC 1.2.1.41
   H+ + NADPH + L-Glutamate 5-phosphate => Phosphate + NADP+ + L-Glutamate 5-semialdehyde  (cytoplasm)
   Genes: G_CUJ78064__46__1
   Rhea 19541, 19543; KEGG R03313; MetaNetX MNXR99896

16. L-glutamate 5-semialdehyde dehydratase (spontaneous)
   L-Glutamate 5-semialdehyde => H+ + 1-Pyrroline-5-carboxylate + H2O  (cytoplasm)
   Genes: none (spontaneous)
   Rhea 28237, 28234; KEGG R03314; MetaNetX MNXR99897

17. 1-pyrroline-5-carboxylate dehydrogenase, EC 1.5.1.12, 1.2.1.88
   NAD+ + 1-Pyrroline-5-carboxylate + 2 H2O => H+ + L-Glutamate + NADH  (cytoplasm)
   Genes: G_CUJ23844__46__1
   Rhea 16417, 16418; KEGG R00707; MetaNetX MNXR102301

18. Pyrroline-5-carboxylate reductase, EC 1.5.1.2
   2 H+ + 1-Pyrroline-5-carboxylate + NADPH => NADP+ + L-Proline  (cytoplasm)
   Genes: G_CUI41434__46__1 or G_CUJ76577__46__1
   Rhea 14111, 14112; KEGG R01251; MetaNetX MNXR102302

19. Proline dehydrogenase (q8)
   Ubiquinone-8 + L-Proline => H+ + Ubiquinol-8 + 1-Pyrroline-5-carboxylate  (cytoplasm)
   Genes: G_CUJ23844__46__1

20. Succinate-semialdehyde dehydrogenase (NAD), EC 1.2.1.16, 1.2.1.24
   NAD+ + H2O + Succinic semialdehyde => 2 H+ + Succinate + NADH  (cytoplasm)
   Genes: G_CUJ70324__46__1
   Rhea 13218, 13219; KEGG R00713; MetaNetX MNXR104540

21. Succinate-semialdehyde dehydrogenase (NADP), EC 1.2.1.79, 1.2.1.16
   NADP+ + H2O + Succinic semialdehyde => 2 H+ + Succinate + NADPH  (cytoplasm)
   Genes: G_CUJ70324__46__1
   Rhea 13216, 13215; KEGG R00714; MetaNetX MNXR104541

22. Gamma-hydroxybutyrate dehydrogenase (NADH), EC 1.1.1.61
   H+ + NADH + Succinic semialdehyde <=> Gamma-hydroxybutyrate + NAD+  (cytoplasm)
   Genes: G_CUI47487__46__1
   Rhea 23948, 23950; KEGG R01644; MetaNetX MNXR100140

23. Spermidine synthase, EC 2.5.1.16
   S-Adenosylmethioninamine + Putrescine => H+ + 5-Methylthioadenosine + Spermidine  (cytoplasm)
   Genes: G_CUJ78270__46__1
   Rhea 12724, 12721; KEGG R01920; MetaNetX MNXR95860

24. Spermidine acetyltransferase, EC 2.3.1.57
   Acetyl-CoA + Spermidine => H+ + N1-Acetylspermidine + CoA  (cytoplasm)
   Genes: G_CUJ64255__46__1
   Rhea 28153, 28151; MetaNetX MNXR104491

25. Spermidine acetyltransferase (N8), EC 2.6.1.29, 2.3.1.57
   Acetyl-CoA + Spermidine => H+ + N8-Acetylspermidine + CoA  (cytoplasm)
   Genes: G_CUJ64255__46__1
   Rhea 28272, 28273; MetaNetX MNXR104492

26. Glutathionylspermidine synthetase, EC 6.3.1.8, 6.3.1.9
   Reduced glutathione + ATP + Spermidine => H+ + ADP + Phosphate + Glutathionylspermidine  (cytoplasm)
   Genes: G_CUJ78604__46__1
   Rhea 21272, 21273; KEGG R01917; MetaNetX MNXR100438

27. Glutathionylspermidine amidase, EC 3.5.1.-, 3.5.1.78
   Glutathionylspermidine + H2O => Reduced glutathione + Spermidine  (cytoplasm)
   Genes: G_CUJ78604__46__1
   Rhea 17175, 17173; KEGG R01918; MetaNetX MNXR100437

28. Ornithine Decarboxylase, EC 4.1.1.17
   H+ + Ornithine => Putrescine + CO2  (cytoplasm)
   Genes: G_CUI86866__46__1
   Rhea 22964, 22967; KEGG R00670; MetaNetX MNXR102209

29. Succinylornithine transaminase, EC 2.6.1.81
   2-Oxoglutarate + N2-Succinyl-L-ornithine => N2-Succinyl-L-glutamate 5-semialdehyde + L-Glutamate  (cytoplasm)
   Genes: G_CUJ40655__46__1
   Rhea 16954, 16953; KEGG R04217; MetaNetX MNXR104477

30. Succinylglutamic semialdehyde dehydrogenase, EC 1.2.1.71
   N2-Succinyl-L-glutamate 5-semialdehyde + NAD+ + H2O => 2 H+ + N2-Succinyl-L-glutamate + NADH  (cytoplasm)
   Genes: G_CUJ35095__46__1
   Rhea 10813, 10812; KEGG R05049; MetaNetX MNXR104368

31. Carbamoyl-phosphate synthase (glutamine-hydrolysing), EC 6.3.5.5
   2 ATP + L-Glutamine + Bicarbonate + H2O => 2 H+ + 2 ADP + Phosphate + L-Glutamate + Carbamoyl phosphate  (cytoplasm)
   Genes: G_CUJ01872__46__1 and G_CUJ01850__46__1
   Rhea 18635, 18633; KEGG R00575; MetaNetX MNXR96485

32. Arginine decarboxylase, EC 4.1.1.19
   H+ + L-Arginine => Agmatine + CO2  (periplasm)
   Genes: G_CUI86866__46__1
   Rhea 17641, 17642; KEGG R00566; MetaNetX MNXR95940

33. Aminopeptidase (pro-gly)
   L-Prolinylglycine + H2O => Glycine + L-Proline  (cytoplasm)
   Genes: G_CUI79363__46__1 or G_CUI71505__46__1
   Rhea 28802, 28799; MetaNetX MNXR95829

34. Adenosylmethionine decarboxylase, EC 4.1.1.50
   H+ + S-Adenosyl-L-methionine => S-Adenosylmethioninamine + CO2  (cytoplasm)
   Genes: G_CUJ78289__46__1
   Rhea 15982, 15983; KEGG R00178; MetaNetX MNXR95455

35. Aminopropylcadaverine synthase, EC 2.5.1.16
   1,5-Diaminopentane + S-Adenosylmethioninamine => H+ + 5-Methylthioadenosine + N-3-aminopropyl-1,5-diaminopentane  (cytoplasm)
   Genes: G_CUJ78270__46__1
   Rhea 33387, 33389; KEGG R08359; MetaNetX MNXR95867

Genes: G_CUJ78064__46__1, G_CUI81402__46__1, G_CUJ70341__46__1, G_CUJ70324__46__1, G_CUI86866__46__1, G_CUJ52170__46__1, G_CUI32855__46__1, G_CUJ78270__46__1, G_CUJ39793__46__1, G_CUJ78827__46__1, G_CUJ23844__46__1, G_CUJ64255__46__1, G_CUI41434__46__1, G_CUJ76577__46__1, G_CUI81367__46__1, G_CUJ40655__46__1, G_CUJ35095__46__1, G_CUJ64478__46__1, G_CUJ75785__46__1, G_CUJ01872__46__1, G_CUJ01850__46__1, G_CUJ43690__46__1, G_CUJ77189__46__1, G_CUI82017__46__1, G_CUI79363__46__1, G_CUI71505__46__1, G_CUI81182__46__1, G_CUJ45377__46__1, G_CUJ78289__46__1, G_CUJ35981__46__1, G_CUJ78604__46__1, G_CUI47487__46__1